Pentose phosphate pathway in Streptococcus agalactiae serotype III (strain NEM316)
Subsystem of Path2Models BMID000000141059, a genome-scale metabolic model of Streptococcus agalactiae serotype III (strain NEM316). It holds 20 reactions and 22 genes.
The model assigns no subsystems; reactions are grouped by the KEGG pathway of their KEGG reaction, so a group may be only a fragment of its pathway. Arrows are two-way because the pipeline did not curate directions.

1. D-fructose-1,6-bisphosphate D-glyceraldehyde-3-phosphate-lyase (glycerone-phosphate-forming), EC 4.1.2.13
   D-fructofuranose 1,6-bisphosphate(4-) <-> D-glyceraldehyde 3-phosphate + glycerone phosphate  (intracellular)
   Genes: gbs0125

2. D-glyceraldehyde 3-phosphate:NADP+ oxidoreductase, EC 1.2.1.9
   H2O + NADP(+) + D-glyceraldehyde 3-phosphate <-> 2 H(+) + 3-phospho-D-glycerate + NADPH  (intracellular)
   Genes: gbs0841

3. 2-dehydro-3-deoxy-D-gluconate-6-phosphate D-glyceraldehyde-3-phosphate-lyase, EC 4.1.2.-, 4.1.2.14
   pyruvate + D-glyceraldehyde 3-phosphate <-> 2-dehydro-3-deoxy-6-phosphonato-D-gluconate(3-)  (intracellular)
   Genes: gbs0673 or gbs1894

4. ATP:2-dehydro-3-deoxy-D-gluconate 6-phosphotransferase, EC 2.7.1.45
   H(+) + 2-dehydro-3-deoxy-6-phosphonato-D-gluconate(3-) + ADP <-> ATP + 2-dehydro-3-deoxy-D-gluconate  (intracellular)
   Genes: gbs0670 or gbs1893

5. 2-deoxy-D-ribose-5-phosphate acetaldehyde-lyase (D-glyceraldehyde-3-phosphate-forming), EC 4.1.2.4
   D-glyceraldehyde 3-phosphate + acetaldehyde <-> 2-deoxy-D-ribofuranose 5-phosphate(2-)  (intracellular)
   Genes: gbs2024

6. R02750, EC 2.7.1.15
   H(+) + 2-deoxy-D-ribofuranose 5-phosphate(2-) + ADP <-> ATP + Deoxyribose  (intracellular)
   Genes: gbs0117

7. 2-deoxy-D-ribose 1-phosphate 1,5-phosphomutase, EC 5.4.2.7
   2-deoxy-alpha-D-ribose 1-phosphate(2-) <-> 2-deoxy-D-ribofuranose 5-phosphate(2-)  (intracellular)
   Genes: gbs1255 or gbs2023

8. Sedoheptulose-7-phosphate:D-glyceraldehyde-3-phosphate glycolaldehyde transferase, EC 2.2.1.1
   sedoheptulose 7-phosphate(2-) + D-glyceraldehyde 3-phosphate <-> D-xylulose 5-phosphate(2-) + D-ribose 5-phosphate  (intracellular)
   Genes: gbs0194 or gbs0195 or gbs0268

9. ATP:D-ribose-5-phosphate diphosphotransferase, EC 2.7.6.1
   H(+) + AMP + 5-phosphoribosyl diphosphate <-> ATP + D-ribose 5-phosphate  (intracellular)
   Genes: gbs0017 or gbs1164

10. D-Ribose 1,5-phosphomutase, EC 5.4.2.2, 5.4.2.7
   alpha-D-ribose 1-phosphate(2-) <-> D-ribose 5-phosphate  (intracellular)
   Genes: gbs1255 or gbs2023 or gbs1100

11. ATP:D-ribose 5-phosphotransferase, EC 2.7.1.15
   H(+) + ADP + D-ribose 5-phosphate <-> ATP + beta-D-ribose  (intracellular)
   Genes: gbs0117

12. D-ribose-5-phosphate aldose-ketose-isomerase, EC 5.3.1.20, 5.3.1.6
   D-ribulose 5-phosphate(2-) <-> D-ribose 5-phosphate  (intracellular)
   Genes: gbs1256

13. D-Ribulose-5-phosphate 3-epimerase, EC 5.1.3.1
   D-xylulose 5-phosphate(2-) <-> D-ribulose 5-phosphate(2-)  (intracellular)
   Genes: gbs1819

14. D-Fructose 6-phosphate:D-glyceraldehyde-3-phosphate glycolaldehyde transferase, EC 2.2.1.1
   D-xylulose 5-phosphate(2-) + D-erythrose 4-phosphate(2-) <-> D-glyceraldehyde 3-phosphate + beta-D-fructofuranose 6-phosphate(2-)  (intracellular)
   Genes: gbs0194 or gbs0195 or gbs0268

15. sedoheptulose-7-phosphate:D-glyceraldehyde-3-phosphate glyceronetransferase, EC 2.2.1.2
   D-erythrose 4-phosphate(2-) + beta-D-fructofuranose 6-phosphate(2-) <-> sedoheptulose 7-phosphate(2-) + D-glyceraldehyde 3-phosphate  (intracellular)
   Genes: gbs1850

16. ATP:D-fructose-6-phosphate 1-phosphotransferase, EC 2.7.1.11
   H(+) + D-fructofuranose 1,6-bisphosphate(4-) + ADP <-> ATP + beta-D-fructofuranose 6-phosphate(2-)  (intracellular)
   Genes: gbs0930 or gbs0562

17. D-Fructose-1,6-bisphosphate 1-phosphohydrolase, EC 3.1.3.11
   H2O + D-fructofuranose 1,6-bisphosphate(4-) <-> beta-D-fructofuranose 6-phosphate(2-) + phosphate  (intracellular)
   Genes: gbs0562 or gbs0930

18. alpha-D-Glucose 6-phosphate ketol-isomerase, EC 5.3.1.9
   beta-D-fructofuranose 6-phosphate(2-) <-> alpha-D-glucose 6-phosphate(2-)  (intracellular)
   Genes: gbs0437

19. alpha-D-Glucose 6-phosphate ketol-isomerase, EC 5.1.3.15, 5.3.1.9
   alpha-D-glucose 6-phosphate(2-) <-> beta-D-glucose 6-phosphate(2-)  (intracellular)
   Genes: gbs0437

20. ADP:D-fructose-6-phosphate 1-phosphotransferase, EC 2.7.1.146
   H(+) + AMP + D-fructofuranose 1,6-bisphosphate(4-) <-> ADP + beta-D-fructofuranose 6-phosphate(2-)  (intracellular)
   Genes: gbs0562 or gbs0930